Nucleotides in an organism or community that the file does not name
Subsystem of SRR9275400.asm1 (Gibbons-Lab/2021_microbiome_course_data), a genome-scale metabolic model of an organism or community that the file does not name. It holds 7 reactions and 6 genes.
The model file names no subsystems; reactions are grouped by the subsystem or pathway that their identifiers have in BiGG, VMH, KEGG or MetaCyc, so a group may be only a fragment of its pathway.

1. Adenylate kinase (d form) (ADKd)
   DAMP + DATP <=> 2 DADP  (cytosol)
   Genes: k79_113_243

2. 3'-Phospho-5'-adenylyl sulfate 3'-phosphohydrolase (BPNT2), EC 3.1.3.7
   H2O + 3'-Phosphoadenylyl sulfate => Adenosine 5'-phosphosulfate + Phosphate  (cytosol)
   Genes: k79_283_8

3. Adenylate kinase (CPK1)
   CMP + CTP <=> 2 CDP  (cytosol)
   Genes: k79_113_243

4. Adenylate kinase (CYTK2_1)
   CTP + DCMP <=> CDP + DCDP  (cytosol)
   Genes: k79_113_243

5. Nucleoside-diphosphatase (dUDP) (NDP8), EC 3.6.1.23
   DUDP + H2O => DUMP + H+ + Phosphate  (cytosol)
   Genes: k79_254_45

6. Nucleoside-diphosphate kinase (ATP dIDP) (NDPK10), EC 2.7.4.6
   ATP + DIDP; 2'-deoxyinosine-5'-diphosphate(3-) <=> ADP + DITP(4-)  (cytosol)
   Genes: k79_113_243

7. Sulfate adenylyltransferase (SADT), EC 2.7.7.4
   ATP + H+ + Sulfate => Adenosine 5'-phosphosulfate + Diphosphate  (cytosol)
   Genes: k79_283_6 or (k79_283_4 and k79_283_5)

Genes: k79_113_243, k79_283_8, k79_254_45, k79_283_6, k79_283_4, k79_283_5